One subsystem of Lactobacillus rhamnosus strain Lr073 (Tjmoutinho/Lactobacillus), a genome-scale metabolic model of Lacticaseibacillus rhamnosus: 7 reactions and 9 genes.
The model file names no subsystems; reactions are grouped by the subsystem or pathway that their identifiers have in BiGG, VMH, KEGG or MetaCyc, so a group may be only a fragment of its pathway.

1. L-Tyrosine:2-oxoglutarate aminotransferase, EC 2.6.1.1, 2.6.1.5, 2.6.1.57
   2-Oxoglutarate + L-Tyrosine <=> L-Glutamate + p-hydroxyphenylpyruvate  (cytosol)
   Genes: (47715__SBML_DOT[SBML_DOT__peg_._1695 or 47715__SBML_DOT[SBML_DOT__peg_._421) or (47715__SBML_DOT[SBML_DOT__peg_._1065 or 47715__SBML_DOT[SBML_DOT__peg_._3077 or 47715__SBML_DOT[SBML_DOT__peg_._3162) or (47715__SBML_DOT[SBML_DOT__peg_._1644 or 47715__SBML_DOT[SBML_DOT__peg_._2283 or 47715__SBML_DOT[SBML_DOT__peg_._3156 or 47715__SBML_DOT[SBML_DOT__peg_._877)

2. S-adenosyl-L-methionine:3-(all-trans-octaprenyl)benzene-1,2-diol 2-O-methyltransferase, EC 2.1.1.222
   S-Adenosyl-L-methionine + 2-Octaprenyl-6-hydroxyphenol => S-Adenosyl-homocysteine + H+ + 2-Octaprenyl-6-methoxyphenol  (cytosol)

3. all-trans-octaprenyl-diphosphate:4-hydroxybenzoate 3-octaprenyltransferase, EC 2.5.1.-, 2.5.1.39
   4-Hydroxybenzoate + Farnesylfarnesylgeraniol => PPi + H+ + 3-Octaprenyl-4-hydroxybenzoate  (cytosol)

4. 3-octaprenyl-4-hydroxybenzoate carboxy-lyase, EC 4.1.1.-
   H+ + 3-Octaprenyl-4-hydroxybenzoate => CO2 + 2-Octaprenylphenol  (cytosol)

5. rxn03397_c, EC 2.1.1.201
   S-Adenosyl-L-methionine + 2-Octaprenyl-6-methoxy-1,4-benzoquinone => S-Adenosyl-homocysteine + H+ + 2-Octaprenyl-3-methyl-6-methoxy-1,4-benzoquinone  (cytosol)

6. 2-Octaprenyl-3-methyl-6-methoxy-1,4-benzoquinone ,NADPH2:oxygen oxidoreductase, EC 1.14.13.-
   NADPH + O2 + H+ + 2-Octaprenyl-3-methyl-6-methoxy-1,4-benzoquinone => H2O + NADP + 2-Octaprenyl-3-methyl-5-hydroxy-6-methoxy-1,4-benzoquinone  (cytosol)

7. 3-demethylubiquinone-9 3-o-methyltransferase, EC 2.1.1.64
   S-Adenosyl-L-methionine + 2-Octaprenyl-3-methyl-5-hydroxy-6-methoxy-1,4-benzoquinone => S-Adenosyl-homocysteine + H+ + Ubiquinone-8  (cytosol)

Genes: 47715__SBML_DOT[SBML_DOT__peg_._1695, 47715__SBML_DOT[SBML_DOT__peg_._421, 47715__SBML_DOT[SBML_DOT__peg_._1065, 47715__SBML_DOT[SBML_DOT__peg_._3077, 47715__SBML_DOT[SBML_DOT__peg_._3162, 47715__SBML_DOT[SBML_DOT__peg_._1644, 47715__SBML_DOT[SBML_DOT__peg_._2283, 47715__SBML_DOT[SBML_DOT__peg_._3156, 47715__SBML_DOT[SBML_DOT__peg_._877

Subsystem: Ubiquinone and other terpenoid-quinone biosynthesis